One subsystem of Model Exported from COBRA Toolbox (emilpaulitz/PCM), a genome-scale metabolic model of an organism or community that the file does not name: 20 reactions and 17 genes.

- adenylo-succinate -> Adenosine 5-monophosphate + Fumarate in the chloroplast. N6-(1,2-dicarboxyethyl)AMP AMP-lyase (fumarate-forming) (EC 4.3.2.2), encoded by ATTsu_0_1G41480 or ATTsu_0_4G26020.
- N-(L-Arginino)succinate <-> L-Arginine + 2 H+, proton + Fumarate in the chloroplast. 2-(Nomega-L-arginino)succinate arginine-lyase (fumarate-forming) (EC 4.3.2.1), encoded by ATTsu_0_5G19230.
- NADH + alpha-Ketoglutarate, 2-Oxoglutarate + Glutamine + H+, proton -> NAD+ + 2 Glutamate in the chloroplast. L-glutamate:NAD+ oxidoreductase (transaminating) (EC 1.4.1.14), encoded by ATTsu_0_5G52420.
- alpha-Ketoglutarate, 2-Oxoglutarate + Aspartate <-> Glutamate + Oxaloacetate in the chloroplast. L-Aspartate:2-oxoglutarate aminotransferase (EC 2.6.1.1), encoded by ATTsu_0_2G22060 or ATTsu_0_4G39200.
- Diphosphate, Pyrophosphate + Glutamate + 5-phospho-beta-D-ribosylaminium <-> H2O, water + Glutamine + 5-Phosphoribosyl 1-pyrophosphate in the chloroplast. 5-phosphoribosylamine:diphosphate phospho-alpha-D-ribosyltransferase (glutamate-amidating) (EC 2.4.2.14), encoded by ATTsu_0_2G16650 or ATTsu_0_4G42090 or ATTsu_0_4G46070.
- H2O, water + Glutamine -> Ammonia + Glutamate in the chloroplast. L-glutamine amidohydrolase (EC 1.4.7.1, 2.6.1.85, 6.3.4.2, 6.3.5.5), encoded by ATTsu_0_2G28260 or ATTsu_0_2G40330 or ATTsu_0_5G13070 or ATTsu_0_5G52420.
- H2O, water + NADP+ + Glutamate <-> NADPH + Ammonia + alpha-Ketoglutarate, 2-Oxoglutarate + H+, proton in the chloroplast. L-glutamate:NADP+ oxidoreductase (deaminating) (EC 1.4.1.13, 1.4.1.3, 1.4.1.4), no gene assigned. Imported from aragem model, gpr from Uniprot
- NADPH + alpha-Ketoglutarate, 2-Oxoglutarate + Glutamine + H+, proton -> NADP+ + 2 Glutamate in the chloroplast. L-glutamate:NADP+ oxidoreductase (transaminating) (EC 1.4.1.13), encoded by ATTsu_0_5G52420.
- H2O, water + NAD+ + Glutamate <-> NADH + Ammonia + alpha-Ketoglutarate, 2-Oxoglutarate + H+, proton in the chloroplast. L-glutamate:NAD+ oxidoreductase (deaminating) (EC 1.4.1.14, 1.4.1.2, 1.4.1.3), encoded by At5g53460. Imported from aragem model, gpr from Uniprot
- alpha-Ketoglutarate, 2-Oxoglutarate + H+, proton + 4-Aminobutanoate <-> Glutamate + Succinate semialdehyde in the chloroplast. 4-aminobutanoate:2-oxoglutarate aminotransferase (EC 2.6.1.19), no gene assigned. Evidence and GPR from Uniprot or BRENDA
- Glutamate + H+, proton -> CO2, carbon dioxide + 4-Aminobutanoate in the chloroplast. L-glutamate 1-carboxy-lyase (4-aminobutanoate-forming) (EC 4.1.1.15), no gene assigned. Evidence and GPR from Uniprot or BRENDA
- H2O, water + 2 Adenosine 5-triphosphate + CO2, carbon dioxide + Ammonia -> 2 Adenosine 5-diphosphate + Orthophosphate + 3 H+, proton + Carbamoyl phosphate in the chloroplast. carbon-dioxide:ammonia ligase (ADP-forming,carbamate-phosphorylating) (EC 6.3.4.16), encoded by At1g29900. Imported from aragem model, gpr from Uniprot
- H2O, water + NAD+ + Succinate semialdehyde -> NADH + H+, proton + Succinate in the chloroplast. succinate-semialdehyde:NAD+ oxidoreductase (EC 1.2.1.16, 1.2.1.24), no gene assigned. Evidence and GPR from Uniprot or BRENDA
- H2O, water + O2, oxygen + Aspartate -> Ammonia + Hydrogen peroxide + Oxaloacetate in the chloroplast. L-Aspartic acid:oxygen oxidoreductase (deaminating) (EC 1.4.3.16), encoded by ATTsu_0_5G22600.
- Oxaloacetate + L-Alanine <-> Pyruvate + Aspartate in the chloroplast. Asp aminotransferase (EC 2.6.1.12), encoded by ATTsu_0_2G22060 or ATTsu_0_4G39200.
- Adenosine 5-triphosphate + Aspartate + L-Citrulline -> Diphosphate, Pyrophosphate + Adenosine 5-monophosphate + N-(L-Arginino)succinate in the chloroplast. L-Citrulline:L-aspartate ligase (AMP-forming) (EC 6.3.4.5), encoded by ATTsu_0_4G31970.
- H2O, water + Adenosine 5-triphosphate + Aspartate + Glutamine -> Diphosphate, Pyrophosphate + Adenosine 5-monophosphate + Glutamate + H+, proton + L-Asparagine in the chloroplast. L-aspartate:L-glutamine amido-ligase (AMP-forming) (EC 6.3.5.4), no gene assigned.
- H2O, water + L-Asparagine -> Ammonia + Aspartate in the chloroplast. L-asparagine amidohydrolase (EC 3.5.1.1, 3.5.1.38, 3.5.5.4), no gene assigned. Evidence and GPR from Uniprot or BRENDA
- H2O, water + 2-Oxoglutaramate -> Ammonia + alpha-Ketoglutarate, 2-Oxoglutarate + H+, proton in the chloroplast. 2-oxoglutaramate amidohydrolase (EC 3.5.1.111, 3.5.1.3), encoded by At5g12040. Imported from aragem model, gpr from Uniprot
- H2O, water + 2-Oxosuccinamate -> Ammonia + Oxaloacetate + H+, proton in the chloroplast. 2-oxosuccinamate amidohydrolase (EC 3.5.1.3), encoded by At5g12040. Imported from aragem model, gpr from Uniprot

Subsystem: Alanine, aspartate and glutamate metabolism